TCA cycle IV (2-oxoglutarate decarboxylase) in an organism or community that the file does not name
Subsystem of Fischerella-sp-NIES-3754 (paromita98/RECONSTRUCTION-OF-GENOME-SCALE-METABOLIC-MODEL), a genome-scale metabolic model of an organism or community that the file does not name. It holds 27 reactions and 10 genes.

reaction | equation | compartment | EC | gene rule | PMID
rxn00248_c0: (S)-malate:NAD+ oxidoreductase | NAD + L-Malate ⇌ H+ + NADH + Oxaloacetate | cytosol | 1.1.1.37 | NZ_AP017305_1_1055208_1056068 | -
rxn00256_c0: acetyl-CoA:oxaloacetate C-acetyltransferase (thioester-hydrolysing) | H2O + Acetyl-CoA + Oxaloacetate → H+ + CoA + Citrate | cytosol | 2.3.3.3, 2.3.3.16, 2.3.3.1, 4.1.3.7 | NZ_AP017305_1_3437425_3436340 | -
rxn00973_c0: citrate hydroxymutase | Citrate ⇌ Isocitrate | cytosol | 4.2.1.3, 4.2.1.4 | NZ_AP017305_1_3653534_3656254 | -
rxn00198_c0: Isocitrate:NADP+ oxidoreductase (decarboxylating) | NADP + Isocitrate → CO2 + 2-Oxoglutarate + NADPH | cytosol | 1.1.1.42 | NZ_AP017305_1_4378987_4380390 | -
rxn00203_c0: 2-Oxoglutarate carboxy-lyase | H+ + 2-Oxoglutarate → CO2 + 4-Oxobutanoate | cytosol | 4.1.1.71 | NZ_AP017305_1_674581_672887 | -
rxn00509_c0: Succinate-semialdehyde:NADP+ oxidoreductase | H2O + NADP + 4-Oxobutanoate → 2 H+ + NADPH + Succinate | cytosol | 1.2.1.16 | NZ_AP017305_1_109136_107772 or NZ_AP017305_1_5547849_5546341 or NZ_AP017305_1_5583304_5581871 | -
rxn09272_c0: fumarate reductase complex (i.e. FRD, involved in anaerobic respiration, repressed in aerobic respiration) | Succinate + Ubiquinone-8 → Fumarate + Ubiquinol-8 | cytosol | 1.3.5.1 | NZ_AP017305_1_199129_200775 | -
rxn00799_c0: (S)-malate hydro-lyase (fumarate-forming) | L-Malate ⇌ H2O + Fumarate | cytosol | 4.2.1.2 | NZ_AP017305_1_2090462_2089098 | -
rxn08527_c0: fumarate reductase | Fumarate + Menaquinol 8 → Succinate + Menaquinone 8 | cytosol | 1.3.5.1 | - | -
rxn09417_c0: Succinic dehydrogenase | Succinate + Ubiquinone-6 → Fumarate + Ubiquinol-6 | cytosol | 1.3.5.1 | NZ_AP017305_1_199129_200775 | -
rxn08528_c0: fumarate reductase | Fumarate + 2-Demethylmenaquinol 8 → Succinate + 2-Demethylmenaquinone 8 | cytosol | 1.3.5.1 | - | -
rxn13706_c0: succinate dehydrogenase (menaquinol 7:0 proton) | Fumarate [cytosol] + mql7 [extracellular space] ⇌ Succinate [cytosol] + Menaquinone 7 [extracellular space] | several | 1.3.5.1 | - | -
rxn13707_c0: succinate dehydrogenase (methylmenaquinol 7: 0proton) | Fumarate [cytosol] + methymenaquinol 7 [extracellular space] → Succinate [cytosol] + methylmenaquinone 7 [extracellular space] | several | 1.3.5.1 | - | -
rxn04675_c0: menaquinone biosynthesis protein-related | H+ + 2-Oxoglutarate + Isochorismate → CO2 + Pyruvate + SHCHC | cytosol | 4.1.1.71 | NZ_AP017305_1_674581_672887 | -
rxn01387_c0: Isocitrate:NADP+ oxidoreductase (decarboxylating) | NADP + Isocitrate ⇌ H+ + NADPH + Oxalosuccinate | cytosol | 1.1.1.42 | NZ_AP017305_1_4378987_4380390 | -
rxn00199_c0: oxalosuccinate carboxy-lyase (2-oxoglutarate-forming) | H+ + Oxalosuccinate → CO2 + 2-Oxoglutarate | cytosol | 1.1.1.42 | NZ_AP017305_1_4378987_4380390 | -
rxn15278_c0: Isocitrate:NADP+ oxidoreductase | NADP + D-threo-Isocitric acid ⇌ H+ + NADPH + Oxalosuccinate | cytosol | 1.1.1.42 | NZ_AP017305_1_4378987_4380390 | -
rxn15279_c0: Isocitrate:NADP+ oxidoreductase | NADP + D-erythro-Isocitric acid ⇌ H+ + NADPH + Oxalosuccinate | cytosol | 1.1.1.42 | NZ_AP017305_1_4378987_4380390 | -
rxn01388_c0: isocitrate hydro-lyase (cis-aconitate-forming) | Isocitrate ⇌ H2O + cis-Aconitate | cytosol | 4.2.1.3, 4.2.1.4 | NZ_AP017305_1_3653534_3656254 | -
rxn00974_c0: citrate hydro-lyase (cis-aconitate-forming) | Citrate ⇌ H2O + cis-Aconitate | cytosol | 4.2.1.3, 4.2.1.4 | NZ_AP017305_1_3653534_3656254 | -
rxn15280_c0: isocitrate hydro-lyase (cis-aconitate-forming) | D-threo-Isocitric acid ⇌ H2O + cis-Aconitate | cytosol | 4.2.1.3, 4.2.1.4 | NZ_AP017305_1_3653534_3656254 | -
rxn15281_c0: isocitrate hydro-lyase (cis-aconitate-forming) | D-erythro-Isocitric acid ⇌ H2O + cis-Aconitate | cytosol | 4.2.1.3, 4.2.1.4 | NZ_AP017305_1_3653534_3656254 | -
rxn15171_c0: citrate hydroxymutase | Citrate ⇌ D-threo-Isocitric acid | cytosol | 4.2.1.3, 4.2.1.4 | NZ_AP017305_1_3653534_3656254 | -
rxn15022_c0: Isocitrate:NADP+ oxidoreductase (decarboxylating) | NADP + D-threo-Isocitric acid → CO2 + 2-Oxoglutarate + NADPH | cytosol | 1.1.1.42 | NZ_AP017305_1_4378987_4380390 | -
rxn15172_c0: citrate hydroxymutase | Citrate ⇌ D-erythro-Isocitric acid | cytosol | 4.2.1.3, 4.2.1.4 | NZ_AP017305_1_3653534_3656254 | -
rxn15023_c0: Isocitrate:NADP+ oxidoreductase (decarboxylating) | NADP + D-erythro-Isocitric acid → CO2 + 2-Oxoglutarate + NADPH | cytosol | 1.1.1.42 | NZ_AP017305_1_4378987_4380390 | -
rxn00442_c0: alpha-ketoglutarate decarboxylase | CO2 + Succinatesemialdehyde-thiamindiphosphateanion → H+ + TPP + 2-Oxoglutarate | cytosol | 4.1.1.71 | NZ_AP017305_1_674581_672887 | -